dTDP-L-daunosamine biosynthesis in an organism or community that the file does not name
Subsystem of TRUNC_070 (petemeng/metagenomics-best-practices), a genome-scale metabolic model of an organism or community that the file does not name. It holds 3 reactions and 3 genes.

1. dTTP:alpha-D-glucose-1-phosphate thymidylyltransferase (rxn01675_c0), EC 2.7.7.24
   Glucose-1-phosphate + TTP ⇌ PPi + dTDPglucose  (cytosol)
   Genes: TRUNC_070__k141_21507_33

2. dTDPglucose 4,6-hydro-lyase (rxn01997_c0), EC 4.2.1.46
   dTDPglucose → H2O + dTDP-4-oxo-6-deoxy-D-glucose  (cytosol)
   Genes: TRUNC_070__k141_21924_17

3. dTDP-4-dehydro-6-deoxy-D-glucose 3,5-epimerase (rxn02000_c0), EC 5.1.3.13
   dTDP-4-oxo-6-deoxy-D-glucose ⇌ dTDP-4-oxo-L-rhamnose  (cytosol)
   Genes: TRUNC_070__k141_21507_32